Fatty acid elongation in Pseudomonas fluorescens (strain SBW25)
Subsystem of Path2Models BMID000000140434, a genome-scale metabolic model of Pseudomonas fluorescens (strain SBW25). It holds 25 reactions and 27 genes.
The model assigns no subsystems; reactions are grouped by the KEGG pathway of their KEGG reaction, so a group may be only a fragment of its pathway. Arrows are two-way because the pipeline did not curate directions.

reaction | equation | compartment | EC | gene rule | PMID
butanoyl-CoA:acetyl-CoA C-butanoyltransferase | CoA + 3-oxohexanoyl-CoA ⇌ acetyl-CoA(4-) + butanoyl-CoA | intracellular | 2.3.1.155, 2.3.1.16, 2.3.1.9 | PFLU0655 or PFLU2150 or PFLU3028 or PFLU3297 or PFLU3526 or PFLU4316 or PFLU4662 or PFLU1554 | -
Hexanoyl-CoA:acetyl-CoA C-acyltransferase | CoA + 3-oxooctanoyl-CoA ⇌ acetyl-CoA(4-) + hexanoyl-CoA | intracellular | 2.3.1.155, 2.3.1.16, 2.3.1.9 | PFLU1554 | -
Octanoyl-CoA:acetyl-CoA C-acyltransferase | CoA + 3-oxodecanoyl-CoA ⇌ acetyl-CoA(4-) + octanoyl-CoA(4-) | intracellular | 2.3.1.155, 2.3.1.16, 2.3.1.9 | PFLU1554 | -
Decanoyl-CoA:acetyl-CoA C-acyltransferase | CoA + 3-oxolauroyl-CoA ⇌ acetyl-CoA(4-) + decanoyl-CoA | intracellular | 2.3.1.155, 2.3.1.16, 2.3.1.9 | PFLU1554 | -
Lauroyl-CoA:acetyl-CoA C-acyltransferase | CoA + 3-oxotetradecanoyl-CoA ⇌ acetyl-CoA(4-) + lauroyl-CoA(4-) | intracellular | 2.3.1.155, 2.3.1.16, 2.3.1.9 | PFLU1554 | -
myristoyl-CoA:acetylCoA C-myristoyltransferase | CoA + 3-oxopalmitoyl-CoA(4-) ⇌ acetyl-CoA(4-) + myristoyl-CoA(4-) | intracellular | 2.3.1.155, 2.3.1.16, 2.3.1.9 | PFLU1554 | -
trans-Tetradec-2-enoyl-CoA reductase | H(+) + NADPH + trans-tetradec-2-enoyl-CoA ⇌ myristoyl-CoA(4-) + NADP(+) | intracellular | 1.3.1.38, 1.3.1.8 | PFLU0837 or PFLU1865 or PFLU3198 or PFLU3475 or PFLU3529 or PFLU3884 or PFLU4574 | -
hexadecanoyl-CoA:NADP+ trans-2-oxidoreductase | H(+) + (E)-hexadec-2-enoyl-CoA + NADPH ⇌ NADP(+) + palmitoyl-CoA | intracellular | 1.3.1.38, 1.3.1.8 | PFLU0837 or PFLU1865 or PFLU3198 or PFLU3475 or PFLU3529 or PFLU3884 or PFLU4574 | -
trans-Dodec-2-enoyl-CoA reductase | H(+) + NADPH + trans-dodec-2-enoyl-CoA(4-) ⇌ lauroyl-CoA(4-) + NADP(+) | intracellular | 1.3.1.38, 1.3.1.8 | PFLU0837 or PFLU1865 or PFLU3198 or PFLU3475 or PFLU3529 or PFLU3884 or PFLU4574 | -
trans-Dec-2-enoyl-CoA reductase | H(+) + trans-dec-2-enoyl-CoA + NADPH ⇌ decanoyl-CoA + NADP(+) | intracellular | 1.3.1.38, 1.3.1.8 | PFLU0837 or PFLU1865 or PFLU3198 or PFLU3475 or PFLU3529 or PFLU3884 or PFLU4574 | -
trans-Oct-2-enoyl-CoA reductase | H(+) + NADPH + trans-oct-2-enoyl-CoA ⇌ octanoyl-CoA(4-) + NADP(+) | intracellular | 1.3.1.38, 1.3.1.8 | PFLU0837 or PFLU1865 or PFLU3198 or PFLU3475 or PFLU3529 or PFLU3884 or PFLU4574 | -
trans-Hex-2-enoyl-CoA reductase | H(+) + NADPH + trans-hex-2-enoyl-CoA ⇌ NADP(+) + hexanoyl-CoA | intracellular | 1.3.1.38, 1.3.1.8 | PFLU0450 or PFLU0837 or PFLU1865 or PFLU3198 or PFLU3475 or PFLU3529 or PFLU3884 or PFLU4574 | -
Palmitoyl-CoA hydrolase | H2O + palmitoyl-CoA ⇌ H(+) + palmitate + CoA | intracellular | 3.1.2.2, 3.1.2.22 | PFLU6050 or PFLU5374 or PFLU1699 or PFLU3525 or PFLU4829 or PFLU4830 | -
(S)-hydroxyhexanoyl-CoA:NAD+ oxidoreductase | H(+) + NADH(2-) + 3-oxohexanoyl-CoA ⇌ (S)-3-hydroxyhexanoyl-CoA + NAD(+) | intracellular | 1.1.1.211, 1.1.1.35 | PFLU1553 or PFLU4661 | -
(S)-Hydroxyhexanoyl-CoA hydro-lyase | H2O + trans-hex-2-enoyl-CoA ⇌ (S)-3-hydroxyhexanoyl-CoA | intracellular | 4.2.1.-, 4.2.1.17, 4.2.1.74 | PFLU1553 or PFLU2777 or PFLU3030 or PFLU4657 or PFLU4661 | -
(S)-hydroxyoctanoyl-CoA:NAD+ oxidoreductase | H(+) + NADH(2-) + 3-oxooctanoyl-CoA ⇌ (S)-3-hydroxyoctanoyl-CoA + NAD(+) | intracellular | 1.1.1.211, 1.1.1.35 | PFLU1553 or PFLU4661 | -
(S)-Hydroxyoctanoyl-CoA hydro-lyase | H2O + trans-oct-2-enoyl-CoA ⇌ (S)-3-hydroxyoctanoyl-CoA | intracellular | 4.2.1.17, 4.2.1.74 | PFLU1553 or PFLU2777 or PFLU3030 or PFLU4657 or PFLU4661 | -
(S)-hydroxydecanoyl-CoA:NAD+ oxidoreductase | H(+) + NADH(2-) + 3-oxodecanoyl-CoA ⇌ (S)-3-hydroxydecanoyl-CoA + NAD(+) | intracellular | 1.1.1.211, 1.1.1.35 | PFLU1553 or PFLU4661 | -
(S)-Hydroxydecanoyl-CoA hydro-lyase | H2O + trans-dec-2-enoyl-CoA ⇌ (S)-3-hydroxydecanoyl-CoA | intracellular | 4.2.1.17, 4.2.1.74 | PFLU1553 or PFLU2777 or PFLU3030 or PFLU4657 or PFLU4661 | -
(S)-3-hydroxydodecanoyl-CoA:NAD+ oxidoreductase | H(+) + NADH(2-) + 3-oxolauroyl-CoA ⇌ (S)-3-hydroxylauroyl-CoA + NAD(+) | intracellular | 1.1.1.211, 1.1.1.35 | PFLU1553 or PFLU4661 | -
(S)-3-Hydroxydodecanoyl-CoA hydro-lyase | H2O + trans-dodec-2-enoyl-CoA(4-) ⇌ (S)-3-hydroxylauroyl-CoA | intracellular | 4.2.1.17, 4.2.1.74 | PFLU1553 or PFLU2777 or PFLU3030 or PFLU4657 or PFLU4661 | -
(S)-3-Hydroxytetradecanoyl-CoA:NAD+ oxidoreductase | H(+) + NADH(2-) + 3-oxotetradecanoyl-CoA ⇌ (S)-3-hydroxytetradecanoyl-CoA + NAD(+) | intracellular | 1.1.1.211, 1.1.1.35 | PFLU1553 or PFLU4661 | -
(S)-3-Hydroxytetradecanoyl-CoA hydro-lyase | H2O + trans-tetradec-2-enoyl-CoA ⇌ (S)-3-hydroxytetradecanoyl-CoA | intracellular | 4.2.1.17, 4.2.1.74 | PFLU1553 or PFLU2777 or PFLU3030 or PFLU4657 or PFLU4661 | -
(S)-3-Hydroxyhexadecanoyl-CoA:NAD+ oxidoreductase | H(+) + NADH(2-) + 3-oxopalmitoyl-CoA(4-) ⇌ NAD(+) + (S)-3-hydroxypalmitoyl-CoA | intracellular | 1.1.1.211, 1.1.1.35 | PFLU1553 or PFLU4661 | -
(S)-3-Hydroxyhexadecanoyl-CoA hydro-lyase | H2O + (E)-hexadec-2-enoyl-CoA ⇌ (S)-3-hydroxypalmitoyl-CoA | intracellular | 4.2.1.17, 4.2.1.74 | PFLU1553 or PFLU2777 or PFLU3030 or PFLU4657 or PFLU4661 | -

Genes: PFLU0655, PFLU2150, PFLU3028, PFLU3297, PFLU3526, PFLU4316, PFLU4662, PFLU1554, PFLU1553, PFLU4661, PFLU2777, PFLU3030, PFLU4657, PFLU6050, PFLU5374, PFLU1699, PFLU3525, PFLU4829, PFLU4830, PFLU0837, PFLU1865, PFLU3198, PFLU3475, PFLU3529, PFLU3884, PFLU4574, PFLU0450